A KEGG organism pathway
Organism: Metallosphaera sedula MJ1HA (Prokaryotes > Archaea > Thermoproteota > Metallosphaera)
Genes are placed on KEGG's reference pathway by orthology. The organism may not use every step.

## Reaction sequence 1 (genes listed for only part of it)
(1) Acetyl-CoA + Oxaloacetate <=> Citrate. Citrate + CoA <=> Acetyl-CoA + H2O + Oxaloacetate (R00351, EC 2.3.3.1, 2.3.3.5). Catalysed by citrate synthase: MJ1HA_0368; 2-methylcitrate synthase: MJ1HA_1738.
(2) Citrate <=> Isocitrate. Citrate <=> cis-Aconitate + H2O (R01325, EC 4.2.1.3). Catalysed by aconitate hydratase: MJ1HA_1681. Then: Isocitrate <=> cis-Aconitate + H2O (R01900, EC 4.2.1.3). Catalysed by aconitate hydratase: MJ1HA_1681. Alternatively: Citrate <=> Isocitrate (R01324, EC 4.2.1.3). Catalysed by aconitate hydratase: MJ1HA_1681.
(3) Isocitrate => 2-Oxoglutarate. Isocitrate + NADP+ <=> Oxalosuccinate + NADPH + H+ (R01899, EC 1.1.1.42). Catalysed by isocitrate dehydrogenase: MJ1HA_0813. Then: Oxalosuccinate <=> 2-Oxoglutarate + CO2 (R00268, EC 1.1.1.42). Catalysed by isocitrate dehydrogenase: MJ1HA_0813. Alternatively: Isocitrate + NADP+ <=> 2-Oxoglutarate + CO2 + NADPH + H+ (R00267, EC 1.1.1.42). Catalysed by isocitrate dehydrogenase: MJ1HA_0813.
(4) 2-Oxoglutarate + Enzyme N6-(lipoyl)lysine => [Dihydrolipoyllysine-residue succinyltransferase] S-succinyldihydrolipoyllysine. Reaction R00621 then R03316 or R01700. No gene is listed for this step.
(5) [Dihydrolipoyllysine-residue succinyltransferase] S-succinyldihydrolipoyllysine <=> Succinyl-CoA + Enzyme N6-(dihydrolipoyl)lysine. Reaction R02570. No gene is listed for this step.
(6) Enzyme N6-(dihydrolipoyl)lysine <=> Enzyme N6-(lipoyl)lysine. Enzyme N6-(dihydrolipoyl)lysine + NAD+ <=> Enzyme N6-(lipoyl)lysine + NADH + H+ (R07618, EC 1.8.1.4). Catalysed by dihydrolipoyl dehydrogenase: MJ1HA_1219, MJ1HA_1768, MJ1HA_2239, MJ1HA_2277.
Alternative to steps 4-5: 2-Oxoglutarate <=> Succinyl-CoA. 2 Reduced ferredoxin + Succinyl-CoA + CO2 + 2 H+ <=> 2 Oxidized ferredoxin + 2-Oxoglutarate + CoA (R01197, EC 1.2.7.11, 1.2.7.3). Catalysed by 2-oxoglutarate/2-oxoacid ferredoxin oxidoreductase subunit alpha: MJ1HA_0631; 2-oxoglutarate/2-oxoacid ferredoxin oxidoreductase subunit beta: MJ1HA_0630.
(7) Succinyl-CoA <=> Succinate. ATP + Succinate + CoA <=> ADP + Orthophosphate + Succinyl-CoA (R00405, EC 6.2.1.5). Catalysed by succinyl-CoA synthetase alpha subunit: MJ1HA_1799; succinyl-CoA synthetase beta subunit: MJ1HA_1800. Alternatively: Succinyl-CoA + Acetate <=> Acetyl-CoA + Succinate (R10343, EC 2.8.3.18). Catalysed by succinyl-CoA:acetate CoA-transferase: MJ1HA_1379.
(8) Succinate <=> Fumarate. Quinone + Succinate <=> Hydroquinone + Fumarate (R02164, EC 1.3.5.1). Catalysed by succinate dehydrogenase flavoprotein subunit: MJ1HA_0787, MJ1HA_1243; succinate dehydrogenase iron-sulfur subunit: MJ1HA_0786, MJ1HA_1240; succinate dehydrogenase cytochrome b subunit: MJ1HA_0785.
(9) Fumarate <=> (S)-Malate. (S)-Malate <=> Fumarate + H2O (R01082, EC 4.2.1.2). Catalysed by fumarate hydratase subunit alpha: MJ1HA_1245; fumarate hydratase subunit beta: MJ1HA_1244; fumarate hydratase, class II: MJ1HA_1675.
(10) (S)-Malate <=> Oxaloacetate. (S)-Malate + NAD+ <=> Oxaloacetate + NADH + H+ (R00342, EC 1.1.1.37). Catalysed by malate dehydrogenase: MJ1HA_0551.

## Further reactions
Pyruvate <=> Acetyl-CoA. 2 Reduced ferredoxin + Acetyl-CoA + CO2 + 2 H+ <=> 2 Oxidized ferredoxin + Pyruvate + CoA (R01196, EC 1.2.7.11). Catalysed by 2-oxoglutarate/2-oxoacid ferredoxin oxidoreductase subunit alpha: MJ1HA_0631; 2-oxoglutarate/2-oxoacid ferredoxin oxidoreductase subunit beta: MJ1HA_0630.

## Compounds on the reference map, across all species
Pyruvate; Acetyl-CoA; 2-Oxoglutarate; Oxaloacetate; Succinate; Thiamin diphosphate; Phosphoenolpyruvate; Succinyl-CoA; Fumarate; (S)-Malate; Citrate; Isocitrate; cis-Aconitate; 2-(alpha-Hydroxyethyl)thiamine diphosphate; Oxalosuccinate; 3-Carboxy-1-hydroxypropyl-ThPP; Enzyme N6-(lipoyl)lysine; Enzyme N6-(dihydrolipoyl)lysine; [Dihydrolipoyllysine-residue succinyltransferase] S-succinyldihydrolipoyllysine; [Dihydrolipoyllysine-residue acetyltransferase] S-acetyldihydrolipoyllysine

This pathway is Citrate cycle (TCA cycle) - Metallosphaera sedula MJ1HA.
KEGG pathway memj00020
Class: Metabolism > Carbohydrate metabolism

The citrate cycle (TCA cycle, Krebs cycle) is an important aerobic pathway for the final steps of the oxidation of carbohydrates and fatty acids. The cycle starts with acetyl-CoA, the activated form of acetate, derived from glycolysis and pyruvate oxidation for carbohydrates and from beta oxidation of fatty acids. The two-carbon acetyl group in acetyl-CoA is transferred to the four-carbon compound of oxaloacetate to form the six-carbon compound of citrate. In a series of reactions two carbons in citrate are oxidized to CO2 and the reaction pathway supplies NADH for use in the oxidative phosphorylation and other metabolic processes. The pathway also supplies important precursor metabolites including 2-oxoglutarate. At the end of the cycle the remaining four-carbon part is transformed back to oxaloacetate. According to the genome sequence data, many organisms seem to lack genes for the full cycle, but contain genes for specific segments.

## Modules complete in this genome
Citrate cycle, first carbon oxidation, oxaloacetate => 2-oxoglutarate (M00010)
Citrate cycle, second carbon oxidation, 2-oxoglutarate => oxaloacetate (M00011)
Gluconeogenesis, oxaloacetate => fructose-6P (M00003)
Citrate cycle (TCA cycle, Krebs cycle) (M00009)
Pyruvate oxidation, pyruvate => acetyl-CoA (M00307)
Methylcitrate cycle (M00982)

## Related pathways
Glycolysis / Gluconeogenesis; Fatty acid biosynthesis; Fatty acid degradation; Oxidative phosphorylation; Arginine biosynthesis; Alanine, aspartate and glutamate metabolism; Valine, leucine and isoleucine degradation; Tyrosine metabolism; Glyoxylate and dicarboxylate metabolism
